Inorganic Ion Transport and Metabolism in an organism or community that the file does not name
Subsystem of iBWG_1329 (pascalaldo/bigg_models_data), a genome-scale metabolic model of an organism or community that the file does not name. It holds 118 reactions and 79 genes.

reaction | equation | compartment | EC | gene rule | PMID
AGt3: silver transport out via proton antiport | silver [cytosol] + H+ [extracellular space] -> silver [extracellular space] + H+ [cytosol] | several | - | BWG_0443 and BWG_0444 and BWG_0445 and BWG_0446 | -
ARBTNR1: aerobactin reductase | 2 Aerobactin + FADH2 -> 2 H+ + FAD + 2 Fe2+ + 2 aerobactin minus Fe3 | cytosol | - | - | -
ARBTNtpp: aerobactin secretion (to periplasm) | H+ [periplasm] + aerobactin minus Fe3 [cytosol] -> aerobactin minus Fe3 [periplasm] + H+ [cytosol] | several | - | - | -
FE2t3pp: iron (Fe+2) transport out via proton antiport (periplasm) | H+ [periplasm] + Fe2+ [cytosol] -> Fe2+ [periplasm] + H+ [cytosol] | several | - | BWG_3584 | -
FE2abcpp: iron (II) transport via ABC system (periplasm) | ATP [cytosol] + Fe2+ [periplasm] + H2O [cytosol] -> Phosphate [cytosol] + H+ [cytosol] + ADP [cytosol] + Fe2+ [cytosol] | several | - | BWG_3100 | -
FE2t2pp: iron (II) transport in via proton symport (periplasm) | Fe2+ [periplasm] + H+ [periplasm] -> H+ [cytosol] + Fe2+ [cytosol] | several | - | BWG_2159 | -
FE2tpp: iron (+2) transport in via permease (no H+) | Fe2+ [periplasm] -> Fe2+ [cytosol] | several | - | BWG_2752 | -
FEROpp: ferroxidase | 4 Fe2+ + 4 H+ + O2 -> 2 H2O + 4 Fe3+ | periplasm | 1.16.3.1 | BWG_0116 | -
FE3abcpp: iron (III) transport via ABC system (periplasm to cytoplasm) | ATP [cytosol] + Fe3+ [periplasm] + H2O [cytosol] -> Phosphate [cytosol] + ADP [cytosol] + H+ [cytosol] + Fe3+ [cytosol] | several | 3.6.3.30 | - | -
ARBTNR2: aerobactin reductase | Reduced FMN + 2 Aerobactin -> FMN + 2 H+ + 2 Fe2+ + 2 aerobactin minus Fe3 | cytosol | - | - | -
ARBTNR3: aerobactin reductase | Reduced riboflavin + 2 Aerobactin -> Riboflavin + 2 H+ + 2 Fe2+ + 2 aerobactin minus Fe3 | cytosol | - | - | -
ARBTNexs: aerobactin Fe-loading reaction (spontaneous) | Fe3+ + aerobactin minus Fe3 -> Aerobactin | extracellular space | - | none (spontaneous) | -
CA2t3pp: calcium (Ca+2) transport out via proton antiport (periplasm) | Calcium [cytosol] + H+ [periplasm] -> H+ [cytosol] + Calcium [periplasm] | several | - | BWG_1044 | -
CAt6pp: calcium / sodium antiporter (1:1) | Sodium [periplasm] + Calcium [cytosol] <-> Sodium [cytosol] + Calcium [periplasm] | several | - | BWG_2898 | -
CLt3_2pp: chloride transport out via proton antiport (2:1) (periplasm) | 2 Chloride [periplasm] + H+ [cytosol] -> H+ [periplasm] + 2 Chloride [cytosol] | several | - | BWG_0148 or BWG_1406 | -
CPGNR1: coprogen(Fe(III)) reductase | 2 coprogen + FADH2 -> 2 H+ + 2 coprogen unloaded (no Fe(III)) + FAD + 2 Fe2+ | cytosol | - | - | -
CPGNUtpp: coprogen unloaded secretion | H+ [periplasm] + coprogen unloaded (no Fe(III)) [cytosol] -> H+ [cytosol] + coprogen unloaded (no Fe(III)) [periplasm] | several | - | - | -
CPGNUtex: coprogen unloaded secretion (extracellular) | H+ [periplasm] + coprogen unloaded (no Fe(III)) [periplasm] -> coprogen unloaded (no Fe(III)) [extracellular space] + H+ [cytosol] | several | - | - | -
CPGNexs: coprogen Fe-loading reaction (spontaneaous) | Fe3+ + coprogen unloaded (no Fe(III)) -> coprogen | extracellular space | - | none (spontaneous) | -
CPGNR2: coprogen(Fe(III)) reductase | 2 coprogen + Reduced FMN -> FMN + 2 H+ + 2 coprogen unloaded (no Fe(III)) + 2 Fe2+ | cytosol | - | - | -
CPGNR3: coprogen(Fe(III)) reductase | Reduced riboflavin + 2 coprogen -> 2 H+ + 2 coprogen unloaded (no Fe(III)) + Riboflavin + 2 Fe2+ | cytosol | - | - | -
CU1abcpp: Copper (Cu +1) ABC transporter (periplasm) | ATP [cytosol] + Cu+ [cytosol] + H2O [cytosol] -> Phosphate [cytosol] + Cu+ [periplasm] + ADP [cytosol] + H+ [cytosol] | several | 3.6.3.54 | BWG_0365 | -
CU1Opp: Cuprous Oxidase (Cu+1) | 4 H+ + O2 + 4 Cu+ -> 2 H2O + 4 Cu2+ | periplasm | 1.16.3 | BWG_0116 | -
CU2tpp: copper transport in via permease (no H+) | Cu2+ [periplasm] -> Cu2+ [cytosol] | several | - | BWG_2752 | -
CU2abcpp: Copper (Cu+2) ABC transporter (periplasm) | ATP [cytosol] + H2O [cytosol] + Cu2+ [cytosol] -> Phosphate [cytosol] + Cu2+ [periplasm] + H+ [cytosol] + ADP [cytosol] | several | 3.6.3, 3.6.3.4 | BWG_3160 | -
CYANSTpp: Cyanide sulfurtransferase (periplasmic) | Thiosulfate + Hydrogen cyanide -> Sulfite + Thiocyanate + H+ | periplasm | 2.8.1.1 | BWG_1140 | -
FDMO: FMNH2-dependent monooxygenase | O2 + Isethionic acid + Reduced FMN -> Glycolaldehyde + FMN + Sulfite + H+ + H2O | cytosol | 1.14.14.5 | BWG_0787 | -
FDMO2: FMNH2-dependent monooxygenase (methanesulfonate) | O2 + Reduced FMN + methanesulfonate -> Sulfite + Formaldehyde + H+ + H2O + FMN | cytosol | 1.14.14.34, 1.14.14.5, 1.14.14. | BWG_0787 | -
FDMO3: FMNH2-dependent monooxygenase (ethanesulfonate) | O2 + Reduced FMN + ethanesulfonate -> Sulfite + Acetaldehyde + H+ + H2O + FMN | cytosol | - | BWG_0787 | -
FDMO4: FMNH2-dependent monooxygenase (butanesulfonate) | O2 + butanesulfonate + Reduced FMN -> Sulfite + H+ + H2O + Butanal + FMN | cytosol | 1.14.14.5 | BWG_0787 | -
FDMO6: FMNH2-dependent monooxygenase (sulfoacetate) | O2 + Reduced FMN + sulfoacetate -> FMN + H+ + Sulfite + H2O + Glyoxylate | cytosol | - | BWG_0787 | -
FE3DCITabcpp: iron transport from ferric-dicitrate via ABC system (periplasm) | ATP [cytosol] + Fe(III)dicitrate [periplasm] + H2O [cytosol] -> Phosphate [cytosol] + 2 Citrate [cytosol] + H+ [cytosol] + Fe3+ [cytosol] + ADP [cytosol] | several | - | BWG_3987 and BWG_3986 and BWG_3985 and BWG_3984 | -
FE3DHBZSabcpp: ferric 2,3-dihydroxybenzoylserine transport via ABC system (periplasm) | ATP [cytosol] + ferric 2,3-dihydroxybenzoylserine [periplasm] + H2O [cytosol] -> ferric 2,3-dihydroxybenzoylserine [cytosol] + H+ [cytosol] + Phosphate [cytosol] + ADP [cytosol] | several | - | BWG_0465 and BWG_0461 and BWG_0463 and BWG_0462 | -
FE3DHBZR: release of Fe(III) from ferric 2,3-dihydroxybenzoylserine | ferric 2,3-dihydroxybenzoylserine -> 2,3-dihydroxybenzoylserine + Fe3+ | cytosol | - | - | -
FE3HOXabcpp: ferric-dicitrate transport via ABC system (periplasm) | ATP [cytosol] + H2O [cytosol] + Fe(III)hydroxamate [periplasm] -> Phosphate [cytosol] + Fe(III)hydroxamate [cytosol] + H+ [cytosol] + ADP [cytosol] | several | - | BWG_0146 and BWG_0144 and BWG_0145 | -
FE3HOXR1: Fe(III)hydroxamate reductase | 2 Fe(III)hydroxamate + FADH2 -> 2 H+ + 2 Fe(III)hydoxamate, unloaded + FAD + 2 Fe2+ | cytosol | - | - | -
FE3HOXUtex: Fe(III)hydroxamate unloaded secretion | H+ [periplasm] + Fe(III)hydoxamate, unloaded [cytosol] -> Fe(III)hydoxamate, unloaded [periplasm] + H+ [cytosol] | several | - | - | -
FE3HOXUtpp: Fe(III)hydroxamate unloaded secretion (extracellular) | Fe(III)hydoxamate, unloaded [periplasm] + H+ [periplasm] -> Fe(III)hydoxamate, unloaded [extracellular space] + H+ [cytosol] | several | - | - | -
FE3HOXexs: Fe(III) hydroxamate Fe-loading reaction (spontaneaous) | Fe3+ + Fe(III)hydoxamate, unloaded -> Fe(III)hydroxamate | extracellular space | - | none (spontaneous) | -
FE3HOXR2: Fe(III)hydroxamate reductase | Reduced FMN + 2 Fe(III)hydroxamate -> 2 H+ + FMN + 2 Fe(III)hydoxamate, unloaded + 2 Fe2+ | cytosol | - | - | -
FE3HOXR3: Fe(III)hydroxamate reductase | Reduced riboflavin + 2 Fe(III)hydroxamate -> Riboflavin + 2 H+ + 2 Fe(III)hydoxamate, unloaded + 2 Fe2+ | cytosol | - | - | -
FECRMabcpp: ferrichrome transport via ABC system (periplasm) | Ferrichrome [periplasm] + ATP [cytosol] + H2O [cytosol] -> Phosphate [cytosol] + ADP [cytosol] + H+ [cytosol] + Ferrichrome [cytosol] | several | 3.6.3.34 | BWG_0146 and BWG_0144 and BWG_0145 | -
FECRMR1: Ferrichrome reductase | 2 Ferrichrome + FADH2 -> 2 H+ + 2 Ferrichrome minus Fe(III) + FAD + 2 Fe2+ | cytosol | - | - | -
FECRMUtpp: ferrichrome (minus Fe) secretion (to periplasm) | H+ [periplasm] + Ferrichrome minus Fe(III) [cytosol] -> Ferrichrome minus Fe(III) [periplasm] + H+ [cytosol] | several | - | - | -
FECRMUtex: ferrichrome (minus Fe) secretion (to extracellular) | H+ [periplasm] + Ferrichrome minus Fe(III) [periplasm] -> H+ [cytosol] + Ferrichrome minus Fe(III) [extracellular space] | several | - | - | -
FECRMexs: ferrichrome Fe(III)-loading reaction (spontaneous) | Fe3+ + Ferrichrome minus Fe(III) -> Ferrichrome | extracellular space | - | none (spontaneous) | -
FECRMR2: Ferrichrome reductase | Reduced FMN + 2 Ferrichrome -> FMN + 2 H+ + 2 Ferrichrome minus Fe(III) + 2 Fe2+ | cytosol | - | - | -
FECRMR3: Ferrichrome reductase | Reduced riboflavin + 2 Ferrichrome -> Riboflavin + 2 H+ + 2 Ferrichrome minus Fe(III) + 2 Fe2+ | cytosol | - | - | -
FEENTERabcpp: Fe-enterobactin transport via ABC system (periplasm) | ATP [cytosol] + Fe-enterobactin [periplasm] + H2O [cytosol] -> H+ [cytosol] + Phosphate [cytosol] + Fe-enterobactin [cytosol] + ADP [cytosol] | several | 3.6.3.34 | BWG_0465 and BWG_0461 and BWG_0463 and BWG_0462 | -
ENTERES2: Enterochelin Esterase (Fe containing) | Fe-enterobactin + 3 H2O -> 3 H+ + Fe3+ + 3 2,3-dihydroxybenzoylserine | cytosol | - | BWG_0457 | -
FEENTERR1: Fe-enterobactin reduction (Fe(III)-unloading) | 2 Fe-enterobactin + FADH2 -> FAD + 2 H+ + 2 Fe2+ + 2 Enterochelin | cytosol | - | - | -
ENTERES: Enterochelin Esterase | Enterochelin + 3 H2O -> 3 H+ + 3 2,3-dihydroxybenzoylserine | cytosol | 3.1.1 | BWG_0457 | -
ENTERH: enterobactin hydrolase | H2O + Enterochelin -> 2-3-dihydroxybenzoylserine trimer | cytosol | - | BWG_0457 | -
FEENTERR2: Fe-enterobactin reduction (Fe(III)-unloading) | 2 Fe-enterobactin + Reduced FMN -> FMN + 2 Enterochelin + 2 Fe2+ + 2 H+ | cytosol | - | - | -
FEENTERR3: Fe-enterobactin reduction (Fe(III)-unloading) | Reduced riboflavin + 2 Fe-enterobactin -> 2 Enterochelin + 2 H+ + Riboflavin + 2 Fe2+ | cytosol | - | - | -
FEENTERtex: enterochelin transport (secretion periplasm) | H+ [periplasm] + Enterochelin [periplasm] -> Enterochelin [extracellular space] + H+ [cytosol] | several | - | BWG_2748 | -
FEENTERexs: enterobactin Fe(III) binding (spontaneous) | Fe3+ + Enterochelin -> Fe-enterobactin | extracellular space | - | none (spontaneous) | -
FEOXAMabcpp: ferroxamine transport via ABC system (periplasm) | ATP [cytosol] + ferroxamine [periplasm] + H2O [cytosol] -> Phosphate [cytosol] + ferroxamine [cytosol] + H+ [cytosol] + ADP [cytosol] | several | - | BWG_0146 and BWG_0144 and BWG_0145 | -
FEOXAMR1: ferroxamine reductase | 2 ferroxamine + FADH2 -> 2 ferroxamine minus Fe(3) + 2 H+ + FAD + 2 Fe2+ | cytosol | - | BWG_4060 | -
FEOXAMUtpp: ferroxamine (minus Fe3) secretion (to periplasm) | ferroxamine minus Fe(3) [cytosol] + H+ [periplasm] -> ferroxamine minus Fe(3) [periplasm] + H+ [cytosol] | several | - | - | -
FEOXAMUtex: ferroxamine (minus Fe3) secretion (to extracellular) | H+ [periplasm] + ferroxamine minus Fe(3) [periplasm] -> H+ [cytosol] + ferroxamine minus Fe(3) [extracellular space] | several | - | - | -
FEOXAMexs: ferroxamine Fe3-loading reaction (spontaneous) | Fe3+ + ferroxamine minus Fe(3) -> ferroxamine | extracellular space | - | none (spontaneous) | -
FEOXAMR2: ferroxamine reductase | Reduced FMN + 2 ferroxamine -> FMN + 2 ferroxamine minus Fe(3) + 2 H+ + 2 Fe2+ | cytosol | - | BWG_4060 | -
FEOXAMR3: ferroxamine reductase | Reduced riboflavin + 2 ferroxamine -> Riboflavin + 2 ferroxamine minus Fe(3) + 2 H+ + 2 Fe2+ | cytosol | - | BWG_4060 | -
H2SO: Hydrogen sulfide oxidation | 2 O2 + Hydrogen sulfide -> Sulfate + 2 H+ | cytosol | - | - | -
HG2abcpp: Mercury (Hg+2) ABC transporter (periplasm) | ATP [cytosol] + Hg2+ [cytosol] + H2O [cytosol] -> Phosphate [cytosol] + H+ [cytosol] + ADP [cytosol] + Hg2+ [periplasm] | several | - | BWG_3160 | -
HG2t3pp: mercury (Hg+2) transport out via proton antiport (periplasm) | Hg2+ [cytosol] + H+ [periplasm] -> H+ [cytosol] + Hg2+ [periplasm] | several | - | BWG_3584 | -
MG2t3_2pp: magnesium (Mg+2) transport in/out via proton antiport (periplasm) | magnesium [periplasm] + 2 H+ [cytosol] <-> 2 H+ [periplasm] + magnesium [cytosol] | several | - | - | -
MG2tpp: magnesium (+2) transport in via diffusion | magnesium [periplasm] -> magnesium [cytosol] | several | - | BWG_3494 | -
MG2uabcpp: Magnesium (Mg+2) ABC transporter (ubtake, periplasm) | magnesium [periplasm] + ATP [cytosol] + H2O [cytosol] -> Phosphate [cytosol] + magnesium [cytosol] + H+ [cytosol] + ADP [cytosol] | several | 3.6.3.2 | BWG_3950 | -
MOBDabcpp: molybdate transport via ABC system (periplasm) | ATP [cytosol] + Molybdate [periplasm] + H2O [cytosol] -> Phosphate [cytosol] + H+ [cytosol] + ADP [cytosol] + Molybdate [cytosol] | several | 3.6.3.29 | (BWG_0615 and BWG_0616 and BWG_0617) or (BWG_2184 and BWG_2186 and BWG_2185 and BWG_3586) or (BWG_2184 and BWG_2187 and BWG_2186 and BWG_2185) | -
N2Otpp: nitrious oxide transport (diffusion) | Nitrous oxide [periplasm] <-> Nitrous oxide [cytosol] | several | - | none (spontaneous) | -
NAt3_1p5pp: sodium proton antiporter (H:NA is 1.5) (periplasm) | 2 Sodium [cytosol] + 3 H+ [periplasm] -> 2 Sodium [periplasm] + 3 H+ [cytosol] | several | - | BWG_1011 | -
NAt3_2pp: sodium proton antiporter (H:NA is 2) (periplasm) | Sodium [cytosol] + 2 H+ [periplasm] -> Sodium [periplasm] + 2 H+ [cytosol] | several | - | BWG_0017 | -
NAt3pp: sodium transport out via proton antiport (cytoplasm to periplasm) | Sodium [cytosol] + H+ [periplasm] -> Sodium [periplasm] + H+ [cytosol] | several | - | BWG_0695 or BWG_1044 | -
NH4tpp: ammonia reversible transport (periplasm) | Ammonium [periplasm] <-> Ammonium [cytosol] | several | - | BWG_0333 (can also be spontaneous) | -
NOtpp: NO transport (diffusion) | Nitric oxide [periplasm] <-> Nitric oxide [cytosol] | several | - | none (spontaneous) | -
O2tpp: o2 transport via diffusion (periplasm) | O2 [periplasm] <-> O2 [cytosol] | several | - | none (spontaneous) | -
PIt2rpp: phosphate reversible transport via symport (periplasm) | H+ [periplasm] + Phosphate [periplasm] <-> Phosphate [cytosol] + H+ [cytosol] | several | - | BWG_2705 | -
PIuabcpp: phosphate transport via ABC system (uptake, periplasm) | ATP [cytosol] + Phosphate [periplasm] + H2O [cytosol] -> 2 Phosphate [cytosol] + H+ [cytosol] + ADP [cytosol] | several | 3.6.3.27 | BWG_3417 and BWG_3416 and BWG_3418 and BWG_3419 | -
SELtpp: selenate transport via proton symport (periplasm) | 2 H+ [periplasm] + Selenate [periplasm] -> Selenate [cytosol] + 2 H+ [cytosol] | several | - | BWG_2184 and BWG_2187 and BWG_2186 and BWG_2185 | -
SELR: selenate reductase | Menaquinol 8 + Selenate -> selenite + H2O + Menaquinone 8 | cytosol | - | BWG_1401 and BWG_1402 and BWG_1403 and BWG_1404 | -
SELGTHR: selenate glutathione reductase | selenite + 2 H+ + 4 Reduced glutathione -> Selenodiglutathione + 3 H2O + Oxidized glutathione | cytosol | - | - | -
SELGTHR2: selenate glutathione reductase II | H+ + Selenodiglutathione + NADPH -> Glutathiolselenolate + NADP+ + Reduced glutathione | cytosol | - | - | -
SELGTHR3: selenate glutathione reductase III | Glutathiolselenolate + NADPH -> Reduced glutathione + NADP+ + Selenide | cytosol | - | - | -
ASR: arsenate reductase | 2 Reduced glutathione + arsenate -> arsenite + H2O + Oxidized glutathione | cytosol | 1.20.4.1 | BWG_3193 and BWG_0912 | -
SLNTtpp: selenite transport via proton symport (periplasm) | selenite [periplasm] + H+ [periplasm] -> selenite [cytosol] + H+ [cytosol] | several | - | BWG_2184 and BWG_2187 and BWG_2186 and BWG_2185 | -
SO2tpp: SO2 transport via diffusion (periplasm) | sulfur dioxide [periplasm] <-> sulfur dioxide [cytosol] | several | - | none (spontaneous) | -
SO4t2pp: sulfate transport in via proton symport (periplasm to cytoplasm) | H+ [periplasm] + Sulfate [periplasm] -> H+ [cytosol] + Sulfate [cytosol] | several | - | BWG_1031 | -
SULabcpp: sulfate transport via ABC system (periplasm) | ATP [cytosol] + H2O [cytosol] + Sulfate [periplasm] -> Phosphate [cytosol] + ADP [cytosol] + Sulfate [cytosol] + H+ [cytosol] | several | 3.6.3.25 | (BWG_2184 and BWG_2187 and BWG_2186 and BWG_2185) or (BWG_0615 and BWG_0616 and BWG_0617) or (BWG_2184 and BWG_2186 and BWG_2185 and BWG_3586) | -
TSULabcpp: thiosulfate transport via ABC system (periplasm) | ATP [cytosol] + Thiosulfate [periplasm] + H2O [cytosol] -> Phosphate [cytosol] + ADP [cytosol] + H+ [cytosol] + Thiosulfate [cytosol] | several | 3.6.3.25 | (BWG_2184 and BWG_2187 and BWG_2186 and BWG_2185) or (BWG_2184 and BWG_2186 and BWG_2185 and BWG_3586) | -
TUNGSabcpp: tungstate transport via ABC system (periplasm) | ATP [cytosol] + tungstate [periplasm] + H2O [cytosol] -> H+ [cytosol] + Phosphate [cytosol] + tungstate [cytosol] + ADP [cytosol] | several | 3.6.3.55 | BWG_0615 and BWG_0616 and BWG_0617 | -
ENTERtex: Enterobactin secretion | H+ [periplasm] + Enterochelin [periplasm] -> Enterochelin [extracellular space] + H+ [cytosol] | several | - | BWG_2748 | -
SALCHS4FEabcpp: Salmochelin S4 Fe III transport via ABC system periplasm | H2O [cytosol] + ATP [cytosol] + Salmochelin-S4-Fe-III [periplasm] -> Phosphate [cytosol] + Salmochelin-S4-Fe-III [cytosol] + H+ [cytosol] + ADP [cytosol] | several | - | BWG_0465 and BWG_0461 and BWG_0463 and BWG_0462 | -
SALCHS4FEexs: Salmochelin S4 Fe III binding spontaneous | Fe3+ + Salmochelin-S4 -> Salmochelin-S4-Fe-III | extracellular space | - | none (spontaneous) | -
SALCHS2FEexs: Salmochelin s2 Fe III sequestration | Fe3+ + Salmochelin-S2 -> Salmochelin-S2-Fe-III | extracellular space | - | none (spontaneous) | -
SALCHS2FEabcpp: Salmochelin s2 Fe III transport via ABC system periplasm | ATP [cytosol] + H2O [cytosol] + Salmochelin-S2-Fe-III [periplasm] -> Phosphate [cytosol] + H+ [cytosol] + ADP [cytosol] + Salmochelin-S2-Fe-III [cytosol] | several | - | BWG_0465 and BWG_0461 and BWG_0463 and BWG_0462 | -
CD2abcpp: Cadmium (Cd+2) ABC transporter (periplasm) | ATP [cytosol] + H2O [cytosol] + Cadmium [cytosol] -> Phosphate [cytosol] + Cadmium [periplasm] + H+ [cytosol] + ADP [cytosol] | several | 3.6.3.3, 3.6.3.46 | BWG_3160 | -
CD2tpp: cadmium (+2) transport in via permease (no H+) | Cadmium [periplasm] -> Cadmium [cytosol] | several | - | BWG_2752 | -
CD2t3pp: cadmium (Cd+2) transport out via proton antiport (periplasm) | H+ [periplasm] + Cadmium [cytosol] -> H+ [cytosol] + Cadmium [periplasm] | several | - | BWG_3584 or BWG_0604 | -
COBALT2abcpp: Cobalt (Co+2) ABC transporter (periplasm) | ATP [cytosol] + Co2+ [cytosol] + H2O [cytosol] -> Phosphate [cytosol] + H+ [cytosol] + ADP [cytosol] + Co2+ [periplasm] | several | - | BWG_3160 | -
COBALT2tpp: cobalt transport in via permease (no H+) | Co2+ [periplasm] -> Co2+ [cytosol] | several | - | BWG_2752 or BWG_3494 | -
COBALT2t3pp: cobalt (Co+2) transport out via proton antiport (periplasm) | H+ [periplasm] + Co2+ [cytosol] -> H+ [cytosol] + Co2+ [periplasm] | several | - | BWG_0604 or BWG_3584 | -
Kabcpp: Potassium ABC transporter (periplasm) | ATP [cytosol] + potassium [periplasm] + H2O [cytosol] -> potassium [cytosol] + H+ [cytosol] + Phosphate [cytosol] + ADP [cytosol] | several | 3.6.3.10, 3.6.3.12 | BWG_0558 and BWG_0557 and BWG_0556 | -
Kt3pp: potassium transport out via proton antiport (periplasm) | potassium [cytosol] + H+ [periplasm] -> H+ [cytosol] + potassium [periplasm] | several | - | BWG_1044 or BWG_0695 or BWG_3042 or BWG_0045 | -
Kt2pp: potassium transport in via proton symport (periplasm) | H+ [periplasm] + potassium [periplasm] -> potassium [cytosol] + H+ [cytosol] | several | - | (BWG_1123 and BWG_2980 and BWG_3525) or BWG_1079 or (BWG_1123 and BWG_2980 and BWG_1197) or BWG_3438 | -
MN2t3pp: manganese (Mn+2) transport out via proton antiport (periplasm) | Mn2+ [cytosol] + H+ [periplasm] -> H+ [cytosol] + Mn2+ [periplasm] | several | - | BWG_3584 or BWG_0604 | -
MN2tpp: manganese transport in via permease (no H+) | Mn2+ [periplasm] -> Mn2+ [cytosol] | several | - | BWG_2752 | -
NI2abcpp: Nickle (Ni+2) ABC transporter (periplasm) | nickel [cytosol] + ATP [cytosol] + H2O [cytosol] -> Phosphate [cytosol] + nickel [periplasm] + H+ [cytosol] + ADP [cytosol] | several | 3.6.3.24 | BWG_3160 | -
NI2tpp: nickel (+2) transport in via permease (no H+) | nickel [periplasm] -> nickel [cytosol] | several | - | BWG_3494 | -
NI2t3pp: nickle (Ni+2) transport out via proton antiport (periplasm) | nickel [cytosol] + H+ [periplasm] -> nickel [periplasm] + H+ [cytosol] | several | - | BWG_3584 or BWG_0604 | -
NI2uabcpp: nickel transport via ABC system (uptake, periplasm) | ATP [cytosol] + nickel [periplasm] + H2O [cytosol] -> Phosphate [cytosol] + nickel [cytosol] + ADP [cytosol] + H+ [cytosol] | several | 3.6.3.24 | (BWG_3167 and BWG_3168 and BWG_3169 and BWG_3170 and BWG_3171) or BWG_3950 | -
NO2t2rpp: nitrite transport in via proton symport, reversible (periplasm) | H+ [periplasm] + Nitrite [periplasm] <-> H+ [cytosol] + Nitrite [cytosol] | several | - | BWG_3059 or BWG_1051 | -
NO3t7pp: nitrate transport in via nitrite antiport (periplasm) | Nitrite [cytosol] + Nitrate [periplasm] -> Nitrate [cytosol] + Nitrite [periplasm] | several | - | BWG_1051 | -
ZN2abcpp: Zinc (Zn+2) ABC transporter, efflux (periplasm) | Zinc [cytosol] + ATP [cytosol] + H2O [cytosol] -> Phosphate [cytosol] + Zinc [periplasm] + H+ [cytosol] + ADP [cytosol] | several | 3.6.3.5 | BWG_3160 | -
ZN2tpp: zinc transport in via permease (no H+) | Zinc [periplasm] -> Zinc [cytosol] | several | - | BWG_2752 | -
ZN2t3pp: zinc (Zn+2) transport out via proton antiport (periplasm) | Zinc [cytosol] + H+ [periplasm] -> Zinc [periplasm] + H+ [cytosol] | several | - | BWG_3584 or BWG_0604 | -
ZNabcpp: zinc (Zn+2) transport via ABC system (periplasm) | Zinc [periplasm] + ATP [cytosol] + H2O [cytosol] -> Phosphate [cytosol] + Zinc [cytosol] + H+ [cytosol] + ADP [cytosol] | several | 3.6.3.5 | BWG_1671 and BWG_1673 and BWG_1672 | -

Genes: BWG_0443, BWG_0444, BWG_0445, BWG_0446, BWG_3193, BWG_0912, BWG_1044, BWG_2898, BWG_3160, BWG_3584, BWG_0604, BWG_2752, BWG_0148, BWG_1406, BWG_3494, BWG_0116, BWG_0365, BWG_1140, BWG_0457, BWG_0787, BWG_3100, BWG_2159, BWG_3987, BWG_3986, BWG_3985, BWG_3984, BWG_0465, BWG_0461, BWG_0463, BWG_0462, BWG_0146, BWG_0144, BWG_0145, BWG_2748, BWG_4060, BWG_0558, BWG_0557, BWG_0556, BWG_1123, BWG_2980, BWG_3525, BWG_1079, BWG_1197, BWG_3438, BWG_0695, BWG_3042, BWG_0045, BWG_3950, BWG_0615, BWG_0616, BWG_0617, BWG_2184, BWG_2186, BWG_2185, BWG_3586, BWG_2187, BWG_1011, BWG_0017, BWG_0333, BWG_3167, BWG_3168, BWG_3169, BWG_3170, BWG_3171, BWG_3059, BWG_1051, BWG_2705, BWG_3417, BWG_3416, BWG_3418, BWG_3419, BWG_1401, BWG_1402, BWG_1403, BWG_1404, BWG_1031, BWG_1671, BWG_1673, BWG_1672